# Cardiolipin Biosynthesis CL(a-13:0/i-12:0/i-12:0/i-18:0) (SMP0045376, PW046282)

Organism: Homo sapiens
Category: Disease

## Summary
Cardiolipin (CL) is an important component of the inner mitochondrial membrane where it constitutes about 20% of the total lipid composition. It is essential for the optimal function of numerous enzymes that are involved in mitochondrial energy metabolism. (Wikipedia) Cardiolipin biosynthesis occurs mainly in the mitochondria, but there also exists an alternative synthesis route for CDP-diacylglycerol that takes place in the endoplasmic reticulum. This second route may supplement this pathway. All membrane-localized enzymes are coloured dark green in the image. First, dihydroxyacetone phosphate (or glycerone phosphate) from glycolysis is used by the cytosolic enzyme glycerol-3-phosphate dehydrogenase [NAD(+)] to synthesize sn-glycerol 3-phosphate. Second, the mitochondrial outer membrane enzyme glycerol-3-phosphate acyltransferase esterifies an acyl-group to the sn-1 position of sn-glycerol 3-phosphate to form 1-acyl-sn-glycerol 3-phosphate (lysophosphatidic acid or LPA). Third, the enzyme 1-acyl-sn-glycerol-3-phosphate acyltransferase converts LPA into phosphatidic acid (PA or 1,2-diacyl-sn-glycerol 3-phosphate) by esterifying an acyl-group to the sn-2 position of the glycerol backbone. PA is then transferred to the inner mitochondrial membrane to continue cardiolipin synthesis. Fourth, magnesium-dependent phosphatidate cytidylyltransferase catalyzes the conversion of PA into CDP-diacylglycerol. Fifth, CDP-diacylglycerol--glycerol-3-phosphate 3-phosphatidyltransferase synthesizes phosphatidylglycerophosphate (PGP). Sixth, phosphatidylglycerophosphatase and protein-tyrosine phosphatase dephosphorylates PGP to form phosphatidylglycerol (PG). Last, cardiolipin synthase catalyzes the synthesis of cardiolipin by transferring a phosphatidyl group from a second CDP-diacylglycerol to PG. It requires a divalent metal cation cofactor. Newly synthesized cardiolipins undergo remodeling, a process carried out by the enzyme tafazzin. A mutated tafazzin gene disrupts this post-synthetic remodeling and causes Barth syndrome (BTHS), an X-linked human disease (PMID: 16973164). BTHS patients seem to lack acyl specificity and consequently, many potential cardiolipin species can exist (PMID: 16226238).

## Reactions and transport
1. NADH + Dihydroxyacetone phosphate + Hydrogen Ion => NAD + Glycerol 3-phosphate; catalyst: Glycerol-3-phosphate dehydrogenase [NAD(+)], cytoplasmic (GPD1)
2. Anteisotridecanoyl-CoA + Glycerol 3-phosphate => Coenzyme A + LPA(a-13:0/0:0); catalyst: Glycerol-3-phosphate acyltransferase 1, mitochondrial (GPAM)
3. Isododecanoyl-CoA + LPA(a-13:0/0:0) => Coenzyme A + PA(a-13:0/i-12:0); catalyst: 1-acyl-sn-glycerol-3-phosphate acyltransferase epsilon (AGPAT5)
4. PA(a-13:0/i-12:0) + Cytidine triphosphate => CDP-DG(a-13:0/i-12:0) + Pyrophosphate; catalyst: Phosphatidate cytidylyltransferase 2 (CDS2); EC 2.7.7.41
5. CDP-DG(a-13:0/i-12:0) + Glycerol 3-phosphate => Cytidine monophosphate + PGP(a-13:0/i-12:0); catalyst: CDP-diacylglycerol--glycerol-3-phosphate 3-phosphatidyltransferase, mitochondrial (PGS1); EC 2.7.8.5
6. Water + PGP(a-13:0/i-12:0) => PG(a-13:0/i-12:0) + Phosphate; catalyst: Phosphatidylglycerophosphatase and protein-tyrosine phosphatase 1 (PTPMT1)
7. CDP-DG(i-12:0/i-18:0) + PG(a-13:0/i-12:0) => Cytidine monophosphate + CL(a-13:0/i-12:0/i-12:0/i-18:0); catalyst: Cardiolipin synthase (CRLS1)

## Linked pathways
Glycolysis via Dihydroxyacetone phosphate

## Proteins
Phosphatidate cytidylyltransferase 2 (CDS2, O95674); Cardiolipin synthase (CRLS1, Q9UJA2); CDP-diacylglycerol--glycerol-3-phosphate 3-phosphatidyltransferase, mitochondrial (PGS1, Q32NB8); Glycerol-3-phosphate acyltransferase 1, mitochondrial (GPAM, Q9HCL2); Glycerol-3-phosphate dehydrogenase [NAD(+)], cytoplasmic (GPD1, P21695); Phosphatidylglycerophosphatase and protein-tyrosine phosphatase 1 (PTPMT1, Q8WUK0); 1-acyl-sn-glycerol-3-phosphate acyltransferase epsilon (AGPAT5, Q9NUQ2)

## Metabolites
Anteisotridecanoyl-CoA; CDP-DG(a-13:0/i-12:0); CDP-DG(i-12:0/i-18:0); CL(a-13:0/i-12:0/i-12:0/i-18:0); Coenzyme A; Cytidine monophosphate; Cytidine triphosphate; Dihydroxyacetone phosphate; Glycerol 3-phosphate; Hydrogen Ion; Isododecanoyl-CoA; LPA(a-13:0/0:0); NAD; NADH; PA(a-13:0/i-12:0); PG(a-13:0/i-12:0); PGP(a-13:0/i-12:0); Phosphate; Pyrophosphate; Water

## References
PMID 16678169, PMID 21173190, PMID 22409430, PMID 18238778, PMID 16460752, PMID 24549054, PMID 7772607, PMID 14702039, PMID 17974005